Streptomycin biosynthesis in Haliscomenobacter hydrossis DSM 1100
Subsystem of KBase model GCF_000212735.1, a genome-scale metabolic model of Haliscomenobacter hydrossis DSM 1100. It holds 7 reactions and 28 genes.
The model file names no subsystems; reactions are grouped by the subsystem or pathway that their identifiers have in BiGG, VMH, KEGG or MetaCyc, so a group may be only a fragment of its pathway.

reaction | equation | compartment | EC | gene rule | PMID
rxn01675_c0: dTTP:alpha-D-glucose-1-phosphate thymidylyltransferase | Glucose-1-phosphate + TTP <-> PPi + dTDPglucose | cytosol | 2.7.7.24 | HALHY_RS15125 and HALHY_RS19150 and HALHY_RS19910 and HALHY_RS12155 | -
rxn01997_c0: dTDPglucose 4,6-hydro-lyase | dTDPglucose -> H2O + dTDP-4-oxo-6-deoxy-D-glucose | cytosol | 4.2.1.46 | HALHY_RS31490 and HALHY_RS17130 | -
rxn02000_c0: dTDP-4-dehydro-6-deoxy-D-glucose 3,5-epimerase | dTDP-4-oxo-6-deoxy-D-glucose <-> dTDP-4-oxo-L-rhamnose | cytosol | 5.1.3.13 | HALHY_RS06530 and HALHY_RS27280 | -
rxn02003_c0: dTDP-6-deoxy-L-mannose:NADP+ 4-oxidoreductase | NADP + dTDP-rhamnose <-> NADPH + H+ + dTDP-4-oxo-L-rhamnose | cytosol | 1.1.1.133 | HALHY_RS28275 and HALHY_RS06525 | -
rxn00883_c0: 1D-myo-Inositol 3-phosphate phosphohydrolase | H2O + Inositol 3-phosphate -> Phosphate + L-Inositol | cytosol | 3.1.3.25 | HALHY_RS16180 | -
rxn00879_c0: myo-Inositol:NAD+ 2-oxidoreductase | NAD + L-Inositol <-> NADH + H+ + 2-Inosose | cytosol | 1.1.1.18 | HALHY_RS34090 and HALHY_RS33995 and HALHY_RS04275 and HALHY_RS07355 and HALHY_RS03710 and HALHY_RS06235 and HALHY_RS06435 and HALHY_RS30155 and HALHY_RS15855 and HALHY_RS18135 and HALHY_RS29370 | -
rxn00216_c0: ATP:D-glucose 6-phosphotransferase | ATP + D-Glucose <-> ADP + H+ + D-glucose-6-phosphate | cytosol | 2.7.1.1, 2.7.1.2 | HALHY_RS07215 and HALHY_RS26580 and HALHY_RS06440 and HALHY_RS32785 and HALHY_RS26440 and HALHY_RS18800 | -

Genes: HALHY_RS06530, HALHY_RS27280, HALHY_RS31490, HALHY_RS17130, HALHY_RS34090, HALHY_RS33995, HALHY_RS04275, HALHY_RS07355, HALHY_RS03710, HALHY_RS06235, HALHY_RS06435, HALHY_RS30155, HALHY_RS15855, HALHY_RS18135, HALHY_RS29370, HALHY_RS15125, HALHY_RS19150, HALHY_RS19910, HALHY_RS12155, HALHY_RS16180, HALHY_RS07215, HALHY_RS26580, HALHY_RS06440, HALHY_RS32785, HALHY_RS26440, HALHY_RS18800, HALHY_RS28275, HALHY_RS06525